Tyrosine, Tryptophan, and Phenylalanine Metabolism in an organism or community that the file does not name
Subsystem of SRR9274925.asm1 (Gibbons-Lab/2021_microbiome_course_data), a genome-scale metabolic model of an organism or community that the file does not name. It holds 20 reactions and 24 genes.
The model file names no subsystems; reactions are grouped by the subsystem or pathway that their identifiers have in BiGG, VMH, KEGG or MetaCyc, so a group may be only a fragment of its pathway.

reaction | equation | compartment | EC | gene rule | PMID
DDPA: 3-deoxy-D-arabino-heptulosonate 7-phosphate synthetase | D-Erythrose 4-phosphate + H2O + Phosphoenolpyruvate → 2-Dehydro-3-deoxy-D-arabino-heptonate 7-phosphate + Phosphate | cytosol | 2.5.1.54 | k141_12_86 or k141_12_88 | -
DHQS: 3-dehydroquinate synthase | 2-Dehydro-3-deoxy-D-arabino-heptonate 7-phosphate → 3-Dehydroquinate + Phosphate | cytosol | 4.2.3.4 | k141_20_33 | -
DHQTi: 3-dehydroquinate dehydratase, irreversible | 3-Dehydroquinate → 3-Dehydroshikimate + H2O | cytosol | 4.2.1.10 | k141_20_33 or k141_20_34 or k141_25_22 | -
SHK3Dr: Shikimate dehydrogenase | 3-Dehydroshikimate + H+ + NADPH ⇌ NADP+ + Shikimate | cytosol | 1.1.1.25, 1.1.1.282 | k141_16_15 or k141_20_33 | -
SHKK: Shikimate kinase | ATP + Shikimate → ADP + H+ + Shikimate 5-phosphate | cytosol | 2.7.1.71 | k141_20_33 | -
PSCVT: 3-phosphoshikimate 1-carboxyvinyltransferase | Phosphoenolpyruvate + Shikimate 5-phosphate ⇌ 5-O-(1-Carboxyvinyl)-3-phosphoshikimate + Phosphate | cytosol | 2.5.1.19 | k141_20_33 or k141_30_65 | -
CHORS: Chorismate synthase | 5-O-(1-Carboxyvinyl)-3-phosphoshikimate → Chorismate + Phosphate | cytosol | 4.2.3.5 | k141_20_32 | -
ANS: Anthranilate synthase | Chorismate + L-Glutamine → Anthranilate + L-Glutamate + H+ + Pyruvate | cytosol | 4.1.3.27 | k141_19_65 or k141_24_50 or (k141_17_68 and k141_24_50) or (k141_19_65 and k141_24_50) | -
ANPRT: Anthranilate phosphoribosyltransferase | Anthranilate + 5-Phospho-alpha-D-ribose 1-diphosphate → Diphosphate + N-(5-Phospho-D-ribosyl)anthranilate | cytosol | 2.4.2.18 | k141_17_68 or k141_19_65 or k141_24_50 | -
PRAIi: Phosphoribosylanthranilate isomerase (irreversible) | N-(5-Phospho-D-ribosyl)anthranilate → 1-(2-Carboxyphenylamino)-1-deoxy-D-ribulose 5-phosphate | cytosol | 5.3.1.24 | k141_21_3 | -
IGPS: Indole-3-glycerol-phosphate synthase | 1-(2-Carboxyphenylamino)-1-deoxy-D-ribulose 5-phosphate + H+ → C'-(3-Indolyl)-glycerol 3-phosphate + CO2 + H2O | cytosol | 4.1.1.48 | k141_19_65 or k141_24_46 | -
TRPS1: Tryptophan synthase (indoleglycerol phosphate) | C'-(3-Indolyl)-glycerol 3-phosphate + L-Serine → Glyceraldehyde 3-phosphate + H2O + L-Tryptophan | cytosol | 4.2.1.20 | k141_24_45 or k141_24_46 or (k141_24_45 and k141_24_46) | -
TRPS3: Tryptophan synthase (indoleglycerol phosphate) | C'-(3-Indolyl)-glycerol 3-phosphate → Glyceraldehyde 3-phosphate + Indole | cytosol | 4.1.2.8, 4.2.1.20 | k141_24_45 or k141_24_46 or (k141_24_45 and k141_24_46) | -
TRPS2: Tryptophan synthase (indole) | Indole + L-Serine → H2O + L-Tryptophan | cytosol | 4.2.1.122, 4.2.1.20 | k141_24_46 or (k141_24_45 and k141_24_46) | -
PHETA1: Phenylalanine transaminase | 2-Oxoglutarate + L-Phenylalanine ⇌ L-Glutamate + Phenylpyruvate | cytosol | 2.6.1.1, 2.6.1.5, 2.6.1.57, 2.6.1.9 | k141_12_57 or k141_12_9 or k141_16_6 or k141_16_8 or k141_17_33 or k141_21_7 or k141_43_41 | -
TYRTA: Tyrosine transaminase | 2-Oxoglutarate + L-Tyrosine ⇌ 3-(4-Hydroxyphenyl)pyruvate + L-Glutamate | cytosol | 2.6.1.1, 2.6.1.5, 2.6.1.57, 2.6.1.9 | k141_12_57 or k141_12_9 or k141_16_6 or k141_16_8 or k141_17_33 or k141_21_7 or k141_43_41 | -
TYRTAi: Tyrosine transaminase  irreversible | 3-(4-Hydroxyphenyl)pyruvate + L-Glutamate → 2-Oxoglutarate + L-Tyrosine | cytosol | 2.6.1.1, 2.6.1.5, 2.6.1.57, 2.6.1.9 | k141_12_57 | -
CHORM: Chorismate mutase | Chorismate → Prephenate | cytosol | 5.4.99.5 | k141_13_18 or k141_25_36 | -
PPND: Prephenate dehydrogenase | NAD+ + Prephenate → 3-(4-Hydroxyphenyl)pyruvate + CO2 + NADH | cytosol | 1.3.1.12 | k141_13_17 or k141_25_36 | -
PPNDH: Prephenate dehydratase | H+ + Prephenate → CO2 + H2O + Phenylpyruvate | cytosol | 4.2.1.51, 4.2.1.91 | k141_13_18 | -